One subsystem of Gut microbiome atlas model msp_0244, a genome-scale metabolic model of [Ruminococcus] sp. CAG:60 / Blautia sp. 2789STDY5608836 (metagenomic species pangenome msp_0244): 8 reactions.
The model file names no subsystems; reactions are grouped by the subsystem or pathway that their identifiers have in BiGG, VMH, KEGG or MetaCyc, so a group may be only a fragment of its pathway.

1. Oxalosuccinate:NADP+ oxidoreductase (decarboxylating), EC 1.1.1.42
   H+ + Oxalosuccinate → CO2 + 2-Oxoglutarate  (cytosol)

2. Pyruvate:carbon-dioxide ligase (ADP-forming), EC 6.4.1.1
   ATP + Pyruvate + H2CO3 ⇌ ADP + Phosphate + Oxaloacetate + H+  (cytosol)

3. Citrate oxaloacetate-lyase ((pro-3S)-CH2COO- -> acetyl-CoA), EC 2.3.3.1, 2.3.3.3, 4.1.3.7
   H2O + Acetyl-CoA + Oxaloacetate → CoA + H+ + Citrate  (cytosol)

4. citrate hydro-lyase, EC 4.2.1.3, 4.2.1.4
   Citrate ⇌ H2O + cis-Aconitate  (cytosol)

5. isocitrate hydro-lyase, EC 4.2.1.3
   Isocitrate ⇌ H2O + cis-Aconitate  (cytosol)

6. (S)-Malate hydro-lyase, EC 4.2.1.2
   L-Malate ⇌ H2O + Fumarate  (cytosol)

7. Succinate:ubiquinone oxidoreductase, EC 1.3.5.1
   Succinate + Q ⇌ Fumarate + QH2  (cytosol)

8. Isocitrate:NADP+ oxidoreductase (decarboxylating), EC 1.1.1.42
   NADPH + H+ + Oxalosuccinate → NADP + Isocitrate  (cytosol)

Subsystem: Citrate cycle (TCA cycle)